Vibrionaceae_NWS_MAG_00017_testmultiplegenomes (TheMEMOLab/SalmonMicrobialGenomeAtlas_SMGA): Reactions with no subsystem (part 2 of 3)
Organism: an organism or community that the file does not name
302 reactions and 211 genes.

- H2O + 1-Acyl-sn-glycero-3-phosphoglycerol (n-C14:0) <=> H+ + Tetradecanoate (n-C14:0) + Glycerophosphoglycerol in the cytosol. Lysophospholipase L1 2 acylglycerophosphoglycerol n C14 0 periplasm (EC 3.1.1.5), encoded by Vibrionaceae_NWS_MAG_00017__testmultiplegenomes.RAST.CDS.1002 or Vibrionaceae_NWS_MAG_00017__testmultiplegenomes.RAST.CDS.2068.
- H2O + 1-Acyl-sn-glycero-3-phosphoglycerol (n-C14:1) <=> H+ + Tetradecenoate (n-C14:1) + Glycerophosphoglycerol in the cytosol. Lysophospholipase L1 2 acylglycerophosphoglycerol n C14 1 periplasm (EC 3.1.1.5), encoded by Vibrionaceae_NWS_MAG_00017__testmultiplegenomes.RAST.CDS.1002 or Vibrionaceae_NWS_MAG_00017__testmultiplegenomes.RAST.CDS.2068.
- H2O + 1-Acyl-sn-glycero-3-phosphoglycerol (n-C16:0) <=> H+ + Hexadecanoate (n-C16:0) + Glycerophosphoglycerol in the cytosol. Lysophospholipase L1 2 acylglycerophosphoglycerol n C16 0 periplasm (EC 3.1.1.5), encoded by Vibrionaceae_NWS_MAG_00017__testmultiplegenomes.RAST.CDS.2068 or Vibrionaceae_NWS_MAG_00017__testmultiplegenomes.RAST.CDS.1002.
- H2O + 1-Acyl-sn-glycero-3-phosphoglycerol (n-C16:1) <=> H+ + Hexadecenoate (n-C16:1) + Glycerophosphoglycerol in the cytosol. Lysophospholipase L1 2 acylglycerophosphoglycerol n C16 1 periplasm (EC 3.1.1.5), encoded by Vibrionaceae_NWS_MAG_00017__testmultiplegenomes.RAST.CDS.2068 or Vibrionaceae_NWS_MAG_00017__testmultiplegenomes.RAST.CDS.1002.
- H2O + 1-Acyl-sn-glycero-3-phosphoglycerol (n-C18:0) <=> H+ + Octadecanoate (n-C18:0) + Glycerophosphoglycerol in the cytosol. Lysophospholipase L1 2 acylglycerophosphoglycerol n C18 0 periplasm (EC 3.1.1.5), encoded by Vibrionaceae_NWS_MAG_00017__testmultiplegenomes.RAST.CDS.2068 or Vibrionaceae_NWS_MAG_00017__testmultiplegenomes.RAST.CDS.1002.
- H2O + 1-Acyl-sn-glycero-3-phosphoglycerol (n-C18:1) <=> H+ + Octadecenoate (n-C18:1) + Glycerophosphoglycerol in the cytosol. Lysophospholipase L1 2 acylglycerophosphoglycerol n C18 1 periplasm (EC 3.1.1.5), encoded by Vibrionaceae_NWS_MAG_00017__testmultiplegenomes.RAST.CDS.2068 or Vibrionaceae_NWS_MAG_00017__testmultiplegenomes.RAST.CDS.1002.
- H2O + 2-Acyl-sn-glycero-3-phosphoglycerol (n-C14:0) <=> H+ + Tetradecanoate (n-C14:0) + Glycerophosphoglycerol in the cytosol. Lysophospholipase L2 2 acylglycerophosphoglycerol n C14 0 (EC 3.1.1.5), encoded by Vibrionaceae_NWS_MAG_00017__testmultiplegenomes.RAST.CDS.2068 or Vibrionaceae_NWS_MAG_00017__testmultiplegenomes.RAST.CDS.1002.
- H2O + 2-Acyl-sn-glycero-3-phosphoglycerol (n-C16:1) <=> H+ + Hexadecenoate (n-C16:1) + Glycerophosphoglycerol in the cytosol. Lysophospholipase L2 2 acylglycerophosphoglycerol n C16 1 (EC 3.1.1.5), encoded by Vibrionaceae_NWS_MAG_00017__testmultiplegenomes.RAST.CDS.1002 or Vibrionaceae_NWS_MAG_00017__testmultiplegenomes.RAST.CDS.2068.
- H2O + 2-Acyl-sn-glycero-3-phosphoglycerol (n-C18:0) <=> H+ + Octadecanoate (n-C18:0) + Glycerophosphoglycerol in the cytosol. Lysophospholipase L2 2 acylglycerophosphoglycerol n C18 0 (EC 3.1.1.5), encoded by Vibrionaceae_NWS_MAG_00017__testmultiplegenomes.RAST.CDS.2068 or Vibrionaceae_NWS_MAG_00017__testmultiplegenomes.RAST.CDS.1002.
- H2O + 2-Acyl-sn-glycero-3-phosphoglycerol (n-C18:1) <=> H+ + Octadecenoate (n-C18:1) + Glycerophosphoglycerol in the cytosol. Lysophospholipase L2 2 acylglycerophosphoglycerol n C18 1 (EC 3.1.1.5), encoded by Vibrionaceae_NWS_MAG_00017__testmultiplegenomes.RAST.CDS.1002 or Vibrionaceae_NWS_MAG_00017__testmultiplegenomes.RAST.CDS.2068.
- ATP + Octadecenoate (n-C18:1) + 2-Acyl-sn-glycero-3-phosphoethanolamine (n-C18:1) => H+ + Diphosphate + AMP + Phosphatidylethanolamine (dioctadec-11-enoyl, n-C18:1) in the cytosol. 2 acyl glycerophospho ethanolamine acyltransferase n C18 1 (EC 2.3.1.40), encoded by Vibrionaceae_NWS_MAG_00017__testmultiplegenomes.RAST.CDS.2693.
- ATP + Octadecenoate (n-C18:1) + 2-Acyl-sn-glycero-3-phosphoglycerol (n-C18:1) => H+ + Diphosphate + AMP + Phosphatidylglycerol (dioctadec-11-enoyl, n-C18:1) in the cytosol. 2 acyl glycerophospho glycerol acyltransferase n C18 1 (EC 2.3.1.40), encoded by Vibrionaceae_NWS_MAG_00017__testmultiplegenomes.RAST.CDS.2693.
- H2O + 2-Acyl-sn-glycero-3-phosphoethanolamine (n-C18:1) <=> H+ + Sn-Glycero-3-phosphoethanolamine + Octadecenoate (n-C18:1) in the cytosol. Lysophospholipase L2 2 acylglycerophosphoethanolamine n C18 1 (EC 3.1.1.5), encoded by Vibrionaceae_NWS_MAG_00017__testmultiplegenomes.RAST.CDS.1002 or Vibrionaceae_NWS_MAG_00017__testmultiplegenomes.RAST.CDS.2068.
- H2O + 1-Acyl-sn-glycero-3-phosphoethanolamine (n-C14:0) <=> H+ + Sn-Glycero-3-phosphoethanolamine + Tetradecanoate (n-C14:0) in the cytosol. Lysophospholipase L1 2 acylglycerophosphoethanolamine n C14 0 periplasm (EC 3.1.1.5), encoded by Vibrionaceae_NWS_MAG_00017__testmultiplegenomes.RAST.CDS.1002 or Vibrionaceae_NWS_MAG_00017__testmultiplegenomes.RAST.CDS.2068.
- H2O + 1-Acyl-sn-glycero-3-phosphoethanolamine (n-C14:1) <=> H+ + Sn-Glycero-3-phosphoethanolamine + Tetradecenoate (n-C14:1) in the cytosol. Lysophospholipase L1 2 acylglycerophosphoethanolamine n C14 1 periplasm (EC 3.1.1.5), encoded by Vibrionaceae_NWS_MAG_00017__testmultiplegenomes.RAST.CDS.1002 or Vibrionaceae_NWS_MAG_00017__testmultiplegenomes.RAST.CDS.2068.
- H2O + 1-Acyl-sn-glycero-3-phosphoethanolamine (n-C16:0) <=> H+ + Hexadecanoate (n-C16:0) + Sn-Glycero-3-phosphoethanolamine in the cytosol. Lysophospholipase L1 2 acylglycerophosphoethanolamine n C16 0 periplasm (EC 3.1.1.5), encoded by Vibrionaceae_NWS_MAG_00017__testmultiplegenomes.RAST.CDS.1002 or Vibrionaceae_NWS_MAG_00017__testmultiplegenomes.RAST.CDS.2068.
- H2O + 1-Acyl-sn-glycero-3-phosphoethanolamine (n-C16:1) <=> H+ + Sn-Glycero-3-phosphoethanolamine + Hexadecenoate (n-C16:1) in the cytosol. Lysophospholipase L1 2 acylglycerophosphoethanolamine n C16 1 periplasm (EC 3.1.1.5), encoded by Vibrionaceae_NWS_MAG_00017__testmultiplegenomes.RAST.CDS.1002 or Vibrionaceae_NWS_MAG_00017__testmultiplegenomes.RAST.CDS.2068.
- H2O + 2-Acyl-sn-glycero-3-phosphoethanolamine (n-C14:0) <=> H+ + Sn-Glycero-3-phosphoethanolamine + Tetradecanoate (n-C14:0) in the cytosol. Lysophospholipase L2 2 acylglycerophosphoethanolamine n C14 0 (EC 3.1.1.5), encoded by Vibrionaceae_NWS_MAG_00017__testmultiplegenomes.RAST.CDS.2068 or Vibrionaceae_NWS_MAG_00017__testmultiplegenomes.RAST.CDS.1002.
- H2O + 2-Acyl-sn-glycero-3-phosphoethanolamine (n-C16:0) <=> H+ + Hexadecanoate (n-C16:0) + Sn-Glycero-3-phosphoethanolamine in the cytosol. Lysophospholipase L2 2 acylglycerophosphoethanolamine n C16 0 (EC 3.1.1.5), encoded by Vibrionaceae_NWS_MAG_00017__testmultiplegenomes.RAST.CDS.2068 or Vibrionaceae_NWS_MAG_00017__testmultiplegenomes.RAST.CDS.1002.
- H2O + 2-Acyl-sn-glycero-3-phosphoethanolamine (n-C16:1) <=> H+ + Sn-Glycero-3-phosphoethanolamine + Hexadecenoate (n-C16:1) in the cytosol. Lysophospholipase L2 2 acylglycerophosphoethanolamine n C16 1 (EC 3.1.1.5), encoded by Vibrionaceae_NWS_MAG_00017__testmultiplegenomes.RAST.CDS.2068 or Vibrionaceae_NWS_MAG_00017__testmultiplegenomes.RAST.CDS.1002.
- H2O + 2-Acyl-sn-glycero-3-phosphoethanolamine (n-C18:0) <=> H+ + Sn-Glycero-3-phosphoethanolamine + Octadecanoate (n-C18:0) in the cytosol. Lysophospholipase L2 2 acylglycerophosphoethanolamine n C18 0 (EC 3.1.1.5), encoded by Vibrionaceae_NWS_MAG_00017__testmultiplegenomes.RAST.CDS.2068 or Vibrionaceae_NWS_MAG_00017__testmultiplegenomes.RAST.CDS.1002.
- ATP + Octadecanoate (n-C18:0) + 2-Acyl-sn-glycero-3-phosphoethanolamine (n-C18:0) => H+ + Diphosphate + AMP + Phosphatidylethanolamine (dioctadecanoyl, n-C18:0) in the cytosol. 2 acyl glycerophospho ethanolamine acyltransferase n C18 0 (EC 2.3.1.40), encoded by Vibrionaceae_NWS_MAG_00017__testmultiplegenomes.RAST.CDS.2693.
- ATP + Octadecanoate (n-C18:0) + 2-Acyl-sn-glycero-3-phosphoglycerol (n-C18:0) => H+ + Diphosphate + AMP + Phosphatidylglycerol (dioctadecanoyl, n-C18:0) in the cytosol. 2 acyl glycerophospho glycerol acyltransferase n C18 0 (EC 2.3.1.40), encoded by Vibrionaceae_NWS_MAG_00017__testmultiplegenomes.RAST.CDS.2693.
- 2 Phosphatidylglycerol (dioctadecanoyl, n-C18:0) => Glycerol + Cardiolipin (tetraoctadecanoyl, n-C18:0) in the cytosol. stearoyl cardiolipin synthase, encoded by unknown gene.
- H2O + 1,2-dioctadecanoyl-sn-glycerol 3-phosphate <=> H+ + Octadecanoate (n-C18:0) + 2-octadecanoyl-sn-glycerol 3-phosphate in the cytosol. Phospholipase A1 phosphatidate n C18 0 periplasm (EC 3.1.1.32), encoded by Vibrionaceae_NWS_MAG_00017__testmultiplegenomes.RAST.CDS.3223.
- ATP + Hexadecenoate (n-C16:1) + 2-Acyl-sn-glycero-3-phosphoglycerol (n-C16:1) => H+ + Diphosphate + AMP + Phosphatidylglycerol (dihexadec-9-enoyl, n-C16:1) in the cytosol. 2 acyl glycerophospho glycerol acyltransferase n C16 1 (EC 2.3.1.40), encoded by Vibrionaceae_NWS_MAG_00017__testmultiplegenomes.RAST.CDS.2693.
- ATP + CoA + Hexadecenoate (n-C16:1) => Diphosphate + AMP + Hexadecenoyl-CoA (n-C16:1CoA) in the cytosol. fatty acid CoA ligase hexadecenoate peroxisomal, encoded by Vibrionaceae_NWS_MAG_00017__testmultiplegenomes.RAST.CDS.1011 or Vibrionaceae_NWS_MAG_00017__testmultiplegenomes.RAST.CDS.3222 or Vibrionaceae_NWS_MAG_00017__testmultiplegenomes.RAST.CDS.1790.
- ATP + Hexadecanoate (n-C16:0) + 2-Acyl-sn-glycero-3-phosphoethanolamine (n-C16:0) => H+ + Diphosphate + AMP + Phosphatidylethanolamine (dihexadecanoyl, n-C16:0) in the cytosol. 2 acyl glycerophospho ethanolamine acyltransferase n C16 0 (EC 2.3.1.40), encoded by Vibrionaceae_NWS_MAG_00017__testmultiplegenomes.RAST.CDS.2693.
- Phosphatidylethanolamine (dihexadecanoyl, n-C16:0) + alipp <=> H+ + 2-Acyl-sn-glycero-3-phosphoethanolamine (n-C16:0) + lipp in the cytosol. apolipoprotein N acyltransferase phosphatidylethanolamine periplasm, encoded by Vibrionaceae_NWS_MAG_00017__testmultiplegenomes.RAST.CDS.573.
- ATP + Tetradecenoate (n-C14:1) + 2-Acyl-sn-glycero-3-phosphoethanolamine (n-C14:1) => H+ + Diphosphate + AMP + Phosphatidylethanolamine (ditetradec-7-enoyl, n-C14:1) in the cytosol. 2 acyl glycerophospho ethanolamine acyltransferase n C14 1 (EC 2.3.1.40), encoded by Vibrionaceae_NWS_MAG_00017__testmultiplegenomes.RAST.CDS.2693.
- ATP + CoA + Octadecenoate (n-C18:1) => Diphosphate + AMP + Octadecenoyl-CoA (n-C18:1CoA) in the cytosol. fatty acid CoA ligase octadecenoate, encoded by Vibrionaceae_NWS_MAG_00017__testmultiplegenomes.RAST.CDS.1790 or Vibrionaceae_NWS_MAG_00017__testmultiplegenomes.RAST.CDS.3222 or Vibrionaceae_NWS_MAG_00017__testmultiplegenomes.RAST.CDS.1011.
- Glycerol 3-phosphate + CDP-1,2-dihexadec-9-enoylglycerol <=> CMP + Phosphatidylglycerophosphate (dihexadec-9-enoyl, n-C16:1) in the cytosol. Phosphatidylglycerol synthase n C16 1 (EC 2.7.8.5), encoded by Vibrionaceae_NWS_MAG_00017__testmultiplegenomes.RAST.CDS.2279.
- H2O + Phosphatidylglycerophosphate (dihexadec-9-enoyl, n-C16:1) => H+ + Phosphate + Phosphatidylglycerol (dihexadec-9-enoyl, n-C16:1) in the cytosol. phosphatidylglycerol phosphate phosphatase periplasm n C16 1 (EC 3.1.3.27), encoded by Vibrionaceae_NWS_MAG_00017__testmultiplegenomes.RAST.CDS.1604 or Vibrionaceae_NWS_MAG_00017__testmultiplegenomes.RAST.CDS.1761.
- Glycerol 3-phosphate + CDP-1,2-dioctadecanoylglycerol <=> CMP + Phosphatidylglycerophosphate (dioctadecanoyl, n-C18:0) in the cytosol. Phosphatidylglycerol synthase n C18 0 (EC 2.7.8.5), encoded by Vibrionaceae_NWS_MAG_00017__testmultiplegenomes.RAST.CDS.2279.
- H2O + Phosphatidylglycerophosphate (dioctadecanoyl, n-C18:0) => H+ + Phosphate + Phosphatidylglycerol (dioctadecanoyl, n-C18:0) in the cytosol. phosphatidylglycerol phosphate phosphatase periplasm n C18 0 (EC 3.1.3.27), encoded by Vibrionaceae_NWS_MAG_00017__testmultiplegenomes.RAST.CDS.1604 or Vibrionaceae_NWS_MAG_00017__testmultiplegenomes.RAST.CDS.1761.
- H+ + Glycerol 3-phosphate + Palmitoyl-CoA (n-C16:0CoA) => CoA + 1-hexadecanoyl-sn-glycerol 3-phosphate in the cytosol. glycerol 3 phosphate acyl coa acyltransferase 16 0 (EC 2.3.1.15), encoded by Vibrionaceae_NWS_MAG_00017__testmultiplegenomes.RAST.CDS.2096.
- Glycerol 3-phosphate + Tetradecanoyl-CoA (n-C14:0CoA) => CoA + 1-tetradecanoyl-sn-glycerol 3-phosphate in the cytosol. myristoyl glycerol 3 phosphate O acyltransferase (EC 2.3.1.15), encoded by Vibrionaceae_NWS_MAG_00017__testmultiplegenomes.RAST.CDS.2096.
- Glycerol 3-phosphate + cdpdihpdecg <=> CMP + pgpi17 in the cytosol. isoheptadecanoyl CDPdiacylglycerol sn glycerol 3 phosphate 3 phosphatidyltransferase (EC 2.7.8.5), encoded by Vibrionaceae_NWS_MAG_00017__testmultiplegenomes.RAST.CDS.2279.
- H2O + pgpi17 => H+ + Phosphate + pgi17 in the cytosol. isoheptadecanoyl Phosphatidylglycerophosphate phosphohydrolase (EC 3.1.3.27), encoded by Vibrionaceae_NWS_MAG_00017__testmultiplegenomes.RAST.CDS.1604 or Vibrionaceae_NWS_MAG_00017__testmultiplegenomes.RAST.CDS.1761.
- Glycerol 3-phosphate + cdpdaihpdecg <=> CMP + pgpai17 in the cytosol. anteisoheptadecanoyl CDPdiacylglycerol sn glycerol 3 phosphate 3 phosphatidyltransferase (EC 2.7.8.5), encoded by Vibrionaceae_NWS_MAG_00017__testmultiplegenomes.RAST.CDS.2279.
- H2O + pgpai17 => H+ + Phosphate + pgai17 in the cytosol. anteisoheptadecanoyl Phosphatidylglycerophosphate phosphohydrolase (EC 3.1.3.27), encoded by Vibrionaceae_NWS_MAG_00017__testmultiplegenomes.RAST.CDS.1604 or Vibrionaceae_NWS_MAG_00017__testmultiplegenomes.RAST.CDS.1761.
- Glycerol 3-phosphate + cdpditdecg <=> CMP + pgpi14 in the cytosol. isotetradecanoyl CDPdiacylglycerol sn glycerol 3 phosphate 3 phosphatidyltransferase (EC 2.7.8.5), encoded by Vibrionaceae_NWS_MAG_00017__testmultiplegenomes.RAST.CDS.2279.
- H2O + pgpi14 => H+ + Phosphate + pgi14 in the cytosol. isotetradecanoyl Phosphatidylglycerophosphate phosphohydrolase (EC 3.1.3.27), encoded by Vibrionaceae_NWS_MAG_00017__testmultiplegenomes.RAST.CDS.1604 or Vibrionaceae_NWS_MAG_00017__testmultiplegenomes.RAST.CDS.1761.
- Glycerol 3-phosphate + cdpdipdecg <=> CMP + pgpi15 in the cytosol. isopentadecanoyl CDPdiacylglycerol sn glycerol 3 phosphate 3 phosphatidyltransferase (EC 2.7.8.5), encoded by Vibrionaceae_NWS_MAG_00017__testmultiplegenomes.RAST.CDS.2279.
- H2O + pgpi15 => H+ + Phosphate + pgi15 in the cytosol. isopentadecanoyl Phosphatidylglycerophosphate phosphohydrolase (EC 3.1.3.27), encoded by Vibrionaceae_NWS_MAG_00017__testmultiplegenomes.RAST.CDS.1604 or Vibrionaceae_NWS_MAG_00017__testmultiplegenomes.RAST.CDS.1761.
- Glycerol 3-phosphate + cdpdaipdecg <=> CMP + pgpai15 in the cytosol. anteisopentadecanoyl CDPdiacylglycerol sn glycerol 3 phosphate 3 phosphatidyltransferase (EC 2.7.8.5), encoded by Vibrionaceae_NWS_MAG_00017__testmultiplegenomes.RAST.CDS.2279.
- H2O + pgpai15 => H+ + Phosphate + pgai15 in the cytosol. anteisopentadecanoyl Phosphatidylglycerophosphate phosphohydrolase (EC 3.1.3.27), encoded by Vibrionaceae_NWS_MAG_00017__testmultiplegenomes.RAST.CDS.1604 or Vibrionaceae_NWS_MAG_00017__testmultiplegenomes.RAST.CDS.1761.
- Glycerol 3-phosphate + cdpdihdecg <=> CMP + pgpi16 in the cytosol. isohexadecanoyl CDPdiacylglycerol sn glycerol 3 phosphate 3 phosphatidyltransferase (EC 2.7.8.5), encoded by Vibrionaceae_NWS_MAG_00017__testmultiplegenomes.RAST.CDS.2279.
- H2O + pgpi16 => H+ + Phosphate + pgi16 in the cytosol. isohexadecanoyl Phosphatidylglycerophosphate phosphohydrolase (EC 3.1.3.27), encoded by Vibrionaceae_NWS_MAG_00017__testmultiplegenomes.RAST.CDS.1604 or Vibrionaceae_NWS_MAG_00017__testmultiplegenomes.RAST.CDS.1761.
- L-Serine + CDP-1,2-didodecanoylglycerol => 2 H+ + CMP + Phosphatidylserine (didodecanoyl, n-C12:0) in the cytosol. Phosphatidylserine syntase n C12 0 (EC 2.7.8.8), encoded by Vibrionaceae_NWS_MAG_00017__testmultiplegenomes.RAST.CDS.2300.
- 2 H+ + Phosphatidylserine (didodecanoyl, n-C12:0) => CO2 + Phosphatidylethanolamine (didodecanoyl, n-C12:0) in the cytosol. Phosphatidylserine decarboxylase n C12 0 (EC 4.1.1.65), encoded by Vibrionaceae_NWS_MAG_00017__testmultiplegenomes.RAST.CDS.1331 or Vibrionaceae_NWS_MAG_00017__testmultiplegenomes.RAST.CDS.2212.
- L-Serine + CDP-1,2-ditetradecanoylglycerol => 2 H+ + CMP + Phosphatidylserine (ditetradecanoyl, n-C14:0) in the cytosol. Phosphatidylserine syntase n C14 0 (EC 2.7.8.8), encoded by Vibrionaceae_NWS_MAG_00017__testmultiplegenomes.RAST.CDS.2300.
- 2 H+ + Phosphatidylserine (ditetradecanoyl, n-C14:0) => CO2 + Phosphatidylethanolamine (ditetradecanoyl, n-C14:0) in the cytosol. Phosphatidylserine decarboxylase n C14 0 (EC 4.1.1.65), encoded by Vibrionaceae_NWS_MAG_00017__testmultiplegenomes.RAST.CDS.2212 or Vibrionaceae_NWS_MAG_00017__testmultiplegenomes.RAST.CDS.1331.
- L-Serine + CDP-1,2-ditetradec-7-enoylglycerol => 2 H+ + CMP + Phosphatidylserine (ditetradec-7-enoyl, n-C14:1) in the cytosol. Phosphatidylserine syntase n C14 1 (EC 2.7.8.8), encoded by Vibrionaceae_NWS_MAG_00017__testmultiplegenomes.RAST.CDS.2300.
- 2 H+ + Phosphatidylserine (ditetradec-7-enoyl, n-C14:1) => CO2 + Phosphatidylethanolamine (ditetradec-7-enoyl, n-C14:1) in the cytosol. Phosphatidylserine decarboxylase n C14 1 (EC 4.1.1.65), encoded by Vibrionaceae_NWS_MAG_00017__testmultiplegenomes.RAST.CDS.2212 or Vibrionaceae_NWS_MAG_00017__testmultiplegenomes.RAST.CDS.1331.
- L-Serine + CDP-1,2-dihexadecanoylglycerol => 2 H+ + CMP + Phosphatidylserine (dihexadecanoyl, n-C16:0) in the cytosol. Phosphatidylserine syntase n C16 0 (EC 2.7.8.8), encoded by Vibrionaceae_NWS_MAG_00017__testmultiplegenomes.RAST.CDS.2300.
- 2 H+ + Phosphatidylserine (dihexadecanoyl, n-C16:0) => CO2 + Phosphatidylethanolamine (dihexadecanoyl, n-C16:0) in the cytosol. Phosphatidylserine decarboxylase n C16 0 (EC 4.1.1.65), encoded by Vibrionaceae_NWS_MAG_00017__testmultiplegenomes.RAST.CDS.2212 or Vibrionaceae_NWS_MAG_00017__testmultiplegenomes.RAST.CDS.1331.
- L-Serine + CDP-1,2-dihexadec-9-enoylglycerol => 2 H+ + CMP + Phosphatidylserine (dihexadec-9-enoyl, n-C16:1) in the cytosol. Phosphatidylserine syntase n C16 1 (EC 2.7.8.8), encoded by Vibrionaceae_NWS_MAG_00017__testmultiplegenomes.RAST.CDS.2300.
- 2 H+ + Phosphatidylserine (dihexadec-9-enoyl, n-C16:1) => CO2 + Phosphatidylethanolamine (dihexadec-9enoyl, n-C16:1) in the cytosol. Phosphatidylserine decarboxylase n C16 1 (EC 4.1.1.65), encoded by Vibrionaceae_NWS_MAG_00017__testmultiplegenomes.RAST.CDS.1331 or Vibrionaceae_NWS_MAG_00017__testmultiplegenomes.RAST.CDS.2212.
- L-Serine + CDP-1,2-dioctadecanoylglycerol => 2 H+ + CMP + Phosphatidylserine (dioctadecanoyl, n-C18:0) in the cytosol. Phosphatidylserine syntase n C18 0 (EC 2.7.8.8), encoded by Vibrionaceae_NWS_MAG_00017__testmultiplegenomes.RAST.CDS.2300.
- 2 H+ + Phosphatidylserine (dioctadecanoyl, n-C18:0) => CO2 + Phosphatidylethanolamine (dioctadecanoyl, n-C18:0) in the cytosol. Phosphatidylserine decarboxylase n C18 0 (EC 4.1.1.65), encoded by Vibrionaceae_NWS_MAG_00017__testmultiplegenomes.RAST.CDS.2212 or Vibrionaceae_NWS_MAG_00017__testmultiplegenomes.RAST.CDS.1331.
- L-Serine + cdpdihpdecg => 2 H+ + CMP + psi17 in the cytosol. isoheptadecanoyl CDPdiacylglycerol serine O phosphatidyltransferase (EC 2.7.8.8), encoded by Vibrionaceae_NWS_MAG_00017__testmultiplegenomes.RAST.CDS.2300.
- 2 H+ + psi17 => CO2 + pei17 in the cytosol. isoheptadecanoyl phosphatidylserine decarboxylase (EC 4.1.1.65), encoded by Vibrionaceae_NWS_MAG_00017__testmultiplegenomes.RAST.CDS.2212 or Vibrionaceae_NWS_MAG_00017__testmultiplegenomes.RAST.CDS.1331.
- L-Serine + cdpdaihpdecg => 2 H+ + CMP + psai17 in the cytosol. anteisoheptadecanoyl CDPdiacylglycerol serine O phosphatidyltransferase (EC 2.7.8.8), encoded by Vibrionaceae_NWS_MAG_00017__testmultiplegenomes.RAST.CDS.2300.
- 2 H+ + psai17 => CO2 + peai17 in the cytosol. anteisoheptadecanoyl phosphatidylserine decarboxylase (EC 4.1.1.65), encoded by Vibrionaceae_NWS_MAG_00017__testmultiplegenomes.RAST.CDS.2212 or Vibrionaceae_NWS_MAG_00017__testmultiplegenomes.RAST.CDS.1331.
- L-Serine + cdpditdecg => 2 H+ + CMP + psi14 in the cytosol. isotetradecanoyl CDPdiacylglycerol serine O phosphatidyltransferase (EC 2.7.8.8), encoded by Vibrionaceae_NWS_MAG_00017__testmultiplegenomes.RAST.CDS.2300.
- 2 H+ + psi14 => CO2 + pei14 in the cytosol. isotetradecanoyl phosphatidylserine decarboxylase (EC 4.1.1.65), encoded by Vibrionaceae_NWS_MAG_00017__testmultiplegenomes.RAST.CDS.2212 or Vibrionaceae_NWS_MAG_00017__testmultiplegenomes.RAST.CDS.1331.
- L-Serine + cdpdipdecg => 2 H+ + CMP + psi15 in the cytosol. isopentadecanoyl CDPdiacylglycerol serine O phosphatidyltransferase (EC 2.7.8.8), encoded by Vibrionaceae_NWS_MAG_00017__testmultiplegenomes.RAST.CDS.2300.
- 2 H+ + psi15 => CO2 + pei15 in the cytosol. isopentadecanoyl phosphatidylserine decarboxylase (EC 4.1.1.65), encoded by Vibrionaceae_NWS_MAG_00017__testmultiplegenomes.RAST.CDS.2212 or Vibrionaceae_NWS_MAG_00017__testmultiplegenomes.RAST.CDS.1331.
- L-Serine + cdpdaipdecg => 2 H+ + CMP + psai15 in the cytosol. anteisopentadecanoyl CDPdiacylglycerol serine O phosphatidyltransferase (EC 2.7.8.8), encoded by Vibrionaceae_NWS_MAG_00017__testmultiplegenomes.RAST.CDS.2300.
- 2 H+ + psai15 => CO2 + peai15 in the cytosol. anteisopentadecanoyl phosphatidylserine decarboxylase (EC 4.1.1.65), encoded by Vibrionaceae_NWS_MAG_00017__testmultiplegenomes.RAST.CDS.1331 or Vibrionaceae_NWS_MAG_00017__testmultiplegenomes.RAST.CDS.2212.
- L-Serine + cdpdihdecg => 2 H+ + CMP + psi16 in the cytosol. isohexadecanoyl CDPdiacylglycerol serine O phosphatidyltransferase (EC 2.7.8.8), encoded by Vibrionaceae_NWS_MAG_00017__testmultiplegenomes.RAST.CDS.2300.
- 2 H+ + psi16 => CO2 + pei16 in the cytosol. isohexadecanoyl phosphatidylserine decarboxylase (EC 4.1.1.65), encoded by Vibrionaceae_NWS_MAG_00017__testmultiplegenomes.RAST.CDS.1331 or Vibrionaceae_NWS_MAG_00017__testmultiplegenomes.RAST.CDS.2212.
- CTP + 1,2-ditetradecanoyl-sn-glycerol 3-phosphate => H+ + Diphosphate + CDP-1,2-ditetradecanoylglycerol in the cytosol. CDP diacylglycerol synthetase n C14 0 (EC 2.7.7.41), encoded by Vibrionaceae_NWS_MAG_00017__testmultiplegenomes.RAST.CDS.2113.
- H2O + Tetradecanoyl-CoA (n-C14:0CoA) => H+ + CoA + Tetradecanoate (n-C14:0) in the cytosol. myristoyl CoA hydrolase (EC 3.1.2.2), encoded by Vibrionaceae_NWS_MAG_00017__testmultiplegenomes.RAST.CDS.3217.
- 2 H+ + 2 Reduced ferredoxin <=> Hydrogen + 2 Oxidized ferredoxin in the cytosol. hydrogen ferredoxin oxidoreductase (EC 1.12.7.2, 1.12.99.-), encoded by (Vibrionaceae_NWS_MAG_00017__testmultiplegenomes.RAST.CDS.2790 or Vibrionaceae_NWS_MAG_00017__testmultiplegenomes.RAST.CDS.2683) or Vibrionaceae_NWS_MAG_00017__testmultiplegenomes.RAST.CDS.1797 or Vibrionaceae_NWS_MAG_00017__testmultiplegenomes.RAST.CDS.3270 or Vibrionaceae_NWS_MAG_00017__testmultiplegenomes.RAST.CDS.3271.
- H+ + CO2 + Acetyl-CoA + Reduced ferredoxin => Pyruvate + CoA + Oxidized ferredoxin in the cytosol. pyruvate ferredoxin oxidoreductase (EC 1.2.7.1), encoded by Vibrionaceae_NWS_MAG_00017__testmultiplegenomes.RAST.CDS.112 or Vibrionaceae_NWS_MAG_00017__testmultiplegenomes.RAST.CDS.3277.
- NADP+ + prodthl <=> H+ + NADPH + prodslfd in the cytosol. protein dithiol NADP plus oxidoreductase (EC 1.8.1.8), encoded by Vibrionaceae_NWS_MAG_00017__testmultiplegenomes.RAST.CDS.1739.
- (R)-3-hydroxy-cis-dodec-5-enoyl-[acyl-carrier protein] <=> H2O + Trans-3-cis-5-dodecenoyl-[acyl-carrier protein] in the cytosol. 3 hydroxyacyl acyl carrier protein dehydratase n C12 1 (EC 4.2.1.61), encoded by Vibrionaceae_NWS_MAG_00017__testmultiplegenomes.RAST.CDS.1029 or Vibrionaceae_NWS_MAG_00017__testmultiplegenomes.RAST.CDS.2711.
- (R)-3-hydroxy-cis-myristol-7-eoyl-[acyl-carrier protein] <=> H2O + Trans-3-cis-7-myristoleoyl-[acyl-carrier protein] in the cytosol. 3 hydroxyacyl acyl carrier protein dehydratase n C14 1 (EC 4.2.1.61), encoded by Vibrionaceae_NWS_MAG_00017__testmultiplegenomes.RAST.CDS.2711 or Vibrionaceae_NWS_MAG_00017__testmultiplegenomes.RAST.CDS.1029.
- (R)-3-hydroxy-cis-palm-9-eoyl-[acyl-carrier protein] <=> H2O + Trans-3-cis-9-palmitoleoyl-[acyl-carrier protein] in the cytosol. 3 hydroxyacyl acyl carrier protein dehydratase n C16 1 (EC 4.2.1.61), encoded by Vibrionaceae_NWS_MAG_00017__testmultiplegenomes.RAST.CDS.1029.
- (R)-3-hydroxy-cis-vacc-11-enoyl-[acyl-carrier protein] <=> H2O + Trans-3-cis-11-vacceoyl-[acyl-carrier protein] in the cytosol. 3 hydroxyacyl acyl carrier protein dehydratase n C18 1 (EC 4.2.1.61), encoded by Vibrionaceae_NWS_MAG_00017__testmultiplegenomes.RAST.CDS.1029.
- (3R)-3-Hydroxyacyl-[acyl-carrier protein] <=> H2O + But-2-enoyl-[acyl-carrier protein] in the cytosol. 3 hydroxyacyl acyl carrier protein dehydratase n C4 0 (EC 4.2.1.58), encoded by Vibrionaceae_NWS_MAG_00017__testmultiplegenomes.RAST.CDS.1029.
- H2O + N-Acetyl-D-glucosamine(anhydrous)N-Acetylmuramyl-tripeptide <=> L-alanine-D-glutamate-meso-2,6-diaminoheptanedioate + N-Acetyl-D-glucosamine(anhydrous)N-Acetylmuramic acid in the cytosol. N Acetyl D glucosamineanhydrousN Acetylmuramyl tripeptide amidase periplasm, encoded by Vibrionaceae_NWS_MAG_00017__testmultiplegenomes.RAST.CDS.3006 or Vibrionaceae_NWS_MAG_00017__testmultiplegenomes.RAST.CDS.3280.
- H2O + 1,6-anhydrous-N-Acetylmuramyl-tripeptide <=> L-alanine-D-glutamate-meso-2,6-diaminoheptanedioate + 1,6-anhydrous-N-Acetylmuramate in the cytosol. anhydrous N Acetylmuramyl tripeptide amidase, encoded by Vibrionaceae_NWS_MAG_00017__testmultiplegenomes.RAST.CDS.3006 or Vibrionaceae_NWS_MAG_00017__testmultiplegenomes.RAST.CDS.3280.
- H2O + 1,6-anhydrous-N-Acetylmuramyl-tetrapeptide <=> 1,6-anhydrous-N-Acetylmuramate + L-alanine-D-glutamate-meso-2,6-diaminoheptanedioate-D-alanine in the cytosol. anhydrous N Acetylmuramyl tetrapeptide amidase, encoded by Vibrionaceae_NWS_MAG_00017__testmultiplegenomes.RAST.CDS.3006 or Vibrionaceae_NWS_MAG_00017__testmultiplegenomes.RAST.CDS.3280.
- ATP + H2O + 1,6-anhydrous-N-Acetylmuramate => ADP + N-acetylmuramate 6-phosphate in the cytosol. 1 6 anhydrous N Acetylmuramate kinase, encoded by Vibrionaceae_NWS_MAG_00017__testmultiplegenomes.RAST.CDS.2267.
- Maltose + Maltohexaose <=> D-Glucose + Maltoheptaose in the cytosol. Amylomaltase maltohexaose (EC 2.4.1.25), encoded by Vibrionaceae_NWS_MAG_00017__testmultiplegenomes.RAST.CDS.3290.
- H2O + NAD+ + 5-amino-1-(5-phospho-D-ribosyl)imidazole <=> 4 H+ + NADH + 2 Formate + 4-Amino-2-methyl-5-phosphomethylpyrimidine in the cytosol. 4 amino 2 methyl 5 phosphomethylpyrimidine synthetase, encoded by Vibrionaceae_NWS_MAG_00017__testmultiplegenomes.RAST.CDS.1072 or Vibrionaceae_NWS_MAG_00017__testmultiplegenomes.RAST.CDS.583.
- H2O + P1,P5-Bis(5'-adenosyl) pentaphosphate <=> ATP + ADP in the cytosol. P1 P5 bis5 adenosylpentaphosphate nucleotidohydrolase ATP forming (EC 3.6.1.61), encoded by Vibrionaceae_NWS_MAG_00017__testmultiplegenomes.RAST.CDS.767.
- ATP + 1,2-Diacyl-sn-glycerol (didodecanoyl, n-C12:0) => ADP + 1,2-didodecanoyl-sn-glycerol 3-phosphate in the cytosol. diacylglycerol kinase n C12 0 (EC 2.7.1.107), encoded by Vibrionaceae_NWS_MAG_00017__testmultiplegenomes.RAST.CDS.1861.
- CTP + 1,2-didodecanoyl-sn-glycerol 3-phosphate => H+ + Diphosphate + CDP-1,2-didodecanoylglycerol in the cytosol. CDP diacylglycerol synthetase n C12 0 (EC 2.7.7.41), encoded by Vibrionaceae_NWS_MAG_00017__testmultiplegenomes.RAST.CDS.2113.
- ATP + 1,2-Diacyl-sn-glycerol (ditetradecanoyl, n-C14:0) => ADP + 1,2-ditetradecanoyl-sn-glycerol 3-phosphate in the cytosol. diacylglycerol kinase n C14 0 (EC 2.7.1.107), encoded by Vibrionaceae_NWS_MAG_00017__testmultiplegenomes.RAST.CDS.1861.
- ATP + 1,2-Diacyl-sn-glycerol (ditetradec-7-enoyl, n-C14:1) => ADP + 1,2-ditetradec-7-enoyl-sn-glycerol 3-phosphate in the cytosol. diacylglycerol kinase n C14 1 (EC 2.7.1.107), encoded by Vibrionaceae_NWS_MAG_00017__testmultiplegenomes.RAST.CDS.1861.
- CTP + 1,2-ditetradec-7-enoyl-sn-glycerol 3-phosphate => H+ + Diphosphate + CDP-1,2-ditetradec-7-enoylglycerol in the cytosol. CDP diacylglycerol synthetase n C14 1 (EC 2.7.7.41), encoded by Vibrionaceae_NWS_MAG_00017__testmultiplegenomes.RAST.CDS.2113.
- ATP + 1,2-Diacyl-sn-glycerol (dihexadecanoyl, n-C16:0) => ADP + 1,2-dihexadecanoyl-sn-glycerol 3-phosphate in the cytosol. diacylglycerol kinase n C16 0 (EC 2.7.1.107), encoded by Vibrionaceae_NWS_MAG_00017__testmultiplegenomes.RAST.CDS.1861.
- CTP + 1,2-dihexadecanoyl-sn-glycerol 3-phosphate => H+ + Diphosphate + CDP-1,2-dihexadecanoylglycerol in the cytosol. CDP diacylglycerol synthetase n C16 0 (EC 2.7.7.41), encoded by Vibrionaceae_NWS_MAG_00017__testmultiplegenomes.RAST.CDS.2113.
- ATP + 1,2-Diacyl-sn-glycerol (dihexadec-9-enoyl, n-C16:1) => ADP + 1,2-dihexadec-9-enoyl-sn-glycerol 3-phosphate in the cytosol. diacylglycerol kinase n C16 1 (EC 2.7.1.107), encoded by Vibrionaceae_NWS_MAG_00017__testmultiplegenomes.RAST.CDS.1861.
- CTP + 1,2-dihexadec-9-enoyl-sn-glycerol 3-phosphate => H+ + Diphosphate + CDP-1,2-dihexadec-9-enoylglycerol in the cytosol. CDP diacylglycerol synthetase n C16 1 (EC 2.7.7.41), encoded by Vibrionaceae_NWS_MAG_00017__testmultiplegenomes.RAST.CDS.2113.
- ATP + 1,2-Diacyl-sn-glycerol (dioctadecanoyl, n-C18:0) => ADP + 1,2-dioctadecanoyl-sn-glycerol 3-phosphate in the cytosol. diacylglycerol kinase n C18 0 (EC 2.7.1.107), encoded by Vibrionaceae_NWS_MAG_00017__testmultiplegenomes.RAST.CDS.1861.
- CTP + 1,2-dioctadecanoyl-sn-glycerol 3-phosphate => H+ + Diphosphate + CDP-1,2-dioctadecanoylglycerol in the cytosol. CDP diacylglycerol synthetase n C18 0 (EC 2.7.7.41), encoded by Vibrionaceae_NWS_MAG_00017__testmultiplegenomes.RAST.CDS.2113.
- H2O + Tetradecenoyl-CoA;(2E)-Tetradecenoyl-CoA => 2 H+ + CoA + Tetradecenoate (n-C14:1) in the cytosol. fatty acid CoA thioesterase tetradecenoate, encoded by Vibrionaceae_NWS_MAG_00017__testmultiplegenomes.RAST.CDS.3217.
- Enterochelin + Iron (Fe3+) => Fe-enterobactin in the extracellular space. enterobactin FeIII binding spontaneous, encoded by unknown gene.
- H2O + gppppg <=> 2 GDP in the cytosol. Gp4G hydrolase, encoded by Vibrionaceae_NWS_MAG_00017__testmultiplegenomes.RAST.CDS.767.
- ATP + Heptosyl-heptosyl-kdo2-lipidA => 4 H+ + ADP + Phospho-heptosyl-heptosyl-kdo2-lipidA in the cytosol. LPS heptose kinase I LPS core synthesis, encoded by unknown gene.
- ADP-L-glycero-D-manno-heptose + Phospho-heptosyl-heptosyl-kdo2-lipidA => ADP + Heptosyl-phospho-heptosyl-heptosyl-kdo2-lipidA in the cytosol. heptosyltransferase III LPS core synthesis, encoded by unknown gene.
- ATP + Heptosyl-phospho-heptosyl-heptosyl-kdo2-lipidA => H+ + ADP + Phospho-heptosyl-phospho-heptosyl-heptosyl-kdo2-lipidA in the cytosol. LPS heptose kinase II LPS core synthesis, encoded by unknown gene.
- CMP-3-deoxy-D-manno-octulosonate + Phospho-heptosyl-phospho-heptosyl-heptosyl-kdo2-lipidA => H+ + CMP + Kdo-phospho-heptosyl-phospho-heptosyl-heptosyl-kdo2-lipidA in the cytosol. 3 deoxy D manno octulosonic acid transferase III LPS core biosynthesis, encoded by unknown gene.
- 4 H+ + DTDP-L-rhamnose + Kdo-phospho-heptosyl-phospho-heptosyl-heptosyl-kdo2-lipidA => DTDP + Inner core oligosaccharide lipid A (E coli) in the cytosol. rhamnosyltransferase I LPS core biosynthesis, encoded by unknown gene.
- UDPglucose + Inner core oligosaccharide lipid A (E coli) => 4 H+ + UDP + Glucosyl-inner core oligosaccharide lipid A in the cytosol. glucosyltransferase I LPS core synthesis, encoded by unknown gene.
- UDPglucose + Glucosyl-inner core oligosaccharide lipid A => UDP + Galactosyl-glucosyl-inner core oligosaccharide lipid A in the cytosol. galactosyltransferase I LPS core synthesis, encoded by unknown gene.
- UDPglucose + Galactosyl-glucosyl-inner core oligosaccharide lipid A => UDP + Glucosyl-galactosyl-glucosyl-inner core oligosaccharide lipid A in the cytosol. glucosyltransferase II LPS core synthesis, encoded by unknown gene.
- UDPglucose + Glucosyl-galactosyl-glucosyl-inner core oligosaccharide lipid A => UDP + Glucosyl-glucosyl-galactosyl-glucosyl-inner core oligosaccharide lipid A in the cytosol. glucosyltransferase III LPS core synthesis, encoded by unknown gene.